Pathway: Histidine metabolism - Bifidobacterium breve 12L
KEGG pathway bbre00340
Organism: Bifidobacterium breve 12L (Prokaryotes > Bacteria > Actinomycetota > Bifidobacterium)
Projected from a reference pathway through KEGG orthologs, so not all of it need apply to this organism.
Class: Metabolism > Amino acid metabolism

Histidine biosynthesis, PRPP => histidine (module M00026, partly present)
1) 5-Phospho-alpha-D-ribose 1-diphosphate <=> 1-(5-Phospho-D-ribosyl)-ATP. 1-(5-Phospho-D-ribosyl)-ATP + Diphosphate <=> ATP + 5-Phospho-alpha-D-ribose 1-diphosphate (R01071, EC 2.4.2.17). Catalysed by ATP phosphoribosyltransferase: hisG (B12L_0961).
2) 1-(5-Phospho-D-ribosyl)-ATP => Phosphoribosyl-AMP. 1-(5-Phospho-D-ribosyl)-ATP + H2O <=> Phosphoribosyl-AMP + Diphosphate (R04035, EC 3.6.1.31). Catalysed by phosphoribosyl-ATP pyrophosphohydrolase: B12L_0962.
3) Phosphoribosyl-AMP => 5-(5-Phospho-D-ribosylaminoformimino)-1-(5-phosphoribosyl)-imidazole-4-carboxamide. Phosphoribosyl-AMP + H2O <=> 5-(5-Phospho-D-ribosylaminoformimino)-1-(5-phosphoribosyl)-imidazole-4-carboxamide (R04037, EC 3.5.4.19). Catalysed by phosphoribosyl-AMP cyclohydrolase: hisI (B12L_0989).
4) 5-(5-Phospho-D-ribosylaminoformimino)-1-(5-phosphoribosyl)-imidazole-4-carboxamide <=> N-(5'-Phospho-D-1'-ribulosylformimino)-5-amino-1-(5''-phospho-D-ribosyl)-4-imidazolecarboxamide (R04640, EC 5.3.1.16). Catalysed by phosphoribosyl isomerase A: B12L_1226.
5) N-(5'-Phospho-D-1'-ribulosylformimino)-5-amino-1-(5''-phospho-D-ribosyl)-4-imidazolecarboxamide => D-erythro-1-(Imidazol-4-yl)glycerol 3-phosphate. N-(5'-Phospho-D-1'-ribulosylformimino)-5-amino-1-(5''-phospho-D-ribosyl)-4-imidazolecarboxamide + L-Glutamine <=> D-erythro-1-(Imidazol-4-yl)glycerol 3-phosphate + 1-(5'-Phosphoribosyl)-5-amino-4-imidazolecarboxamide + L-Glutamate (R04558, EC 4.3.2.10). Catalysed by imidazole glycerol-phosphate synthase subunit HisF: hisF (B12L_0990); imidazole glycerol-phosphate synthase subunit HisH: hisH (B12L_1227).
6) D-erythro-1-(Imidazol-4-yl)glycerol 3-phosphate => 3-(Imidazol-4-yl)-2-oxopropyl phosphate. D-erythro-1-(Imidazol-4-yl)glycerol 3-phosphate <=> 3-(Imidazol-4-yl)-2-oxopropyl phosphate + H2O (R03457, EC 4.2.1.19). Catalysed by imidazoleglycerol-phosphate dehydratase: hisB (B12L_1229).
7) 3-(Imidazol-4-yl)-2-oxopropyl phosphate <=> L-Histidinol phosphate. L-Histidinol phosphate + 2-Oxoglutarate <=> 3-(Imidazol-4-yl)-2-oxopropyl phosphate + L-Glutamate (R03243, EC 2.6.1.9). Catalysed by histidinol-phosphate aminotransferase: B12L_1230.
8) L-Histidinol phosphate => L-Histidinol. Reaction R03013. No gene is listed for this step.
9) L-Histidinol => L-Histidinal. L-Histidinol + NAD+ <=> L-Histidinal + NADH + H+ (R03012, EC 1.1.1.23). Catalysed by histidinol dehydrogenase: hisD (B12L_1231).
10) L-Histidinal => L-Histidine. L-Histidinal + H2O + NAD+ <=> L-Histidine + NADH + H+ (R01163, EC 1.1.1.23). Catalysed by histidinol dehydrogenase: hisD.

Further reactions
* Imidazole-4-acetaldehyde => Imidazole-4-acetate. Imidazole-4-acetaldehyde + NAD+ + H2O <=> Imidazole-4-acetate + NADH + H+ (R04065, EC 1.2.1.3). Catalysed by aldehyde dehydrogenase (NAD+): B12L_0497.
